Model Exported from COBRA Toolbox (emilpaulitz/PCM): Pyrimidine metabolism
Organism: an organism or community that the file does not name
33 reactions and 62 genes.

1. carbamoyl-phosphate:L-aspartate carbamoyltransferase, EC 2.1.3.2
   Aspartate + Carbamoyl phosphate → Orthophosphate + H+, proton + N-Carbamoyl-L-aspartate  (chloroplast)
   Genes: lcl_JAFBII010000005.1_prot_KAH7684149.1_3612 or lcl_JAFBII010000005.1_prot_KAH7684150.1_3613 or lcl_JAFBII010000005.1_prot_KAH7684151.1_3614 or lcl_JAFBII010000005.1_prot_KAH7684152.1_3615

2. ATP:dTDP phosphotransferase, EC 2.7.4.6
   Adenosine 5-triphosphate + H+, proton + dTDP ⇌ Adenosine 5-diphosphate + dTTP  (chloroplast)
   Genes: IHE45_14G106700 or lcl_JAFBII010000014.1_prot_KAH7664216.1_1599

3. ATP:UMP phosphotransferase, EC 2.7.4.14, 2.7.4.22
   Adenosine 5-triphosphate + Uridine 5-phosphate ⇌ Adenosine 5-diphosphate + Uridine diphosphate  (chloroplast)
   Genes: IHE45_10G084500 or lcl_JAFBII010000010.1_prot_KAH7671304.1_1248

4. ATP:dCDP phosphotransferase, EC 2.7.4.6
   Adenosine 5-triphosphate + H+, proton + dCDP ⇌ Adenosine 5-diphosphate + dCTP  (chloroplast)
   Genes: IHE45_14G106700 or lcl_JAFBII010000014.1_prot_KAH7664216.1_1599

5. ATP:dUDP phosphotransferase, EC 2.7.4.6
   Adenosine 5-triphosphate + dUDP ⇌ Adenosine 5-diphosphate + dUTP  (chloroplast)
   Genes: IHE45_14G106700 or lcl_JAFBII010000014.1_prot_KAH7664216.1_1599

6. ATP:CMP phosphotransferase, EC 2.7.4.14, 2.7.4.25
   Adenosine 5-triphosphate + Cytidine 5-monophosphate ⇌ Adenosine 5-diphosphate + CDP  (chloroplast)
   Note: Imported from aragem model, gpr from Uniprot

7. ATP:CDP phosphotransferase, EC 2.7.4.6
   Adenosine 5-triphosphate + CDP → Adenosine 5-diphosphate + Cytidine triphosphate  (chloroplast)
   Genes: IHE45_14G106700 or lcl_JAFBII010000014.1_prot_KAH7664216.1_1599

8. dUTP nucleotidohydrolase, EC 3.6.1.39
   H2O, water + dUTP → Orthophosphate + H+, proton + dUDP  (chloroplast)
   Genes: atpB_GeneID:38328330_ATP_synthase_CF1_beta_subunit or lcl_JAFBII010000001.1_prot_KAH7691459.1_8 or lcl_JAFBII010000001.1_prot_KAH7691460.1_9 or lcl_JAFBII010000001.1_prot_KAH7692241.1_791 or lcl_JAFBII010000001.1_prot_KAH7692242.1_790 or lcl_JAFBII010000004.1_prot_KAH7685722.1_951 or lcl_JAFBII010000004.1_prot_KAH7685723.1_952 or lcl_JAFBII010000004.1_prot_KAH7687255.1_2484 or lcl_JAFBII010000005.1_prot_KAH7681359.1_822 or lcl_JAFBII010000005.1_prot_KAH7683314.1_2777 or lcl_JAFBII010000005.1_prot_KAH7683315.1_2778 or lcl_JAFBII010000007.1_prot_KAH7676566.1_357 or lcl_JAFBII010000007.1_prot_KAH7678142.1_1934 or lcl_JAFBII010000008.1_prot_KAH7673762.1_469 or lcl_JAFBII010000010.1_prot_KAH7670154.1_96 or lcl_JAFBII010000010.1_prot_KAH7670155.1_97 or lcl_JAFBII010000010.1_prot_KAH7670156.1_98 or lcl_JAFBII010000011.1_prot_KAH7668900.1_649 or lcl_JAFBII010000011.1_prot_KAH7669145.1_894 or lcl_JAFBII010000017.1_prot_KAH7658581.1_1457 or lcl_JAFBII010000018.1_prot_KAH7656984.1_1702 or lcl_JAFBII010000018.1_prot_KAH7656985.1_1703 or lcl_JAFBII010000018.1_prot_KAH7656990.1_1708 or lcl_JAFBII010000018.1_prot_KAH7656991.1_1709 or lcl_JAFBII010000019.1_prot_KAH7652401.1_218 or lcl_JAFBII010000019.1_prot_KAH7652551.1_368 or lcl_JAFBII010000019.1_prot_KAH7653140.1_957 or lcl_JAFBII010000019.1_prot_KAH7654913.1_2731 or lcl_JAFBII010000019.1_prot_KAH7654914.1_2730 or ndhK_GeneID:38328325_NADH
   Note: Evidence and GPR from Uniprot or BRENDA

9. ATP:thymidine 5'-phosphotransferase, EC 2.7.1.145, 2.7.1.21
   Adenosine 5-triphosphate + H+, proton + Thymidine → Adenosine 5-diphosphate + dTMP  (chloroplast)
   Genes: IHE45_15G000900
   Note: Imported from aragem model, gpr from Uniprot

10. ATP:deoxyuridine 5'-phosphotransferase, EC 2.7.1.145, 2.7.1.21
   Adenosine 5-triphosphate + H+, proton + Deoxyuridine → Adenosine 5-diphosphate + dUMP  (chloroplast)
   Genes: IHE45_15G000900
   Note: Imported from aragem model, gpr from Uniprot

11. 5,10-methylenetetrahydrofolate,NADPH:dUMP C-methyltransferase, EC 2.1.1.148
   NADPH + H+, proton + 5,10-Methylenetetrahydrofolate + dUMP → NADP+ + 5,6,7,8-Tetrahydrofolate + dTMP  (chloroplast)
   Genes: lcl_JAFBII010000009.1_prot_KAH7672912.1_1277
   Note: Evidence and GPR from Uniprot or BRENDA

12. 5,6-Dihydrouracil:NADP+ oxidoreductase, EC 1.3.1.2
   NADP+ + 5,6-Dihydrouracil ⇌ NADPH + H+, proton + Uracil  (chloroplast)
   Genes: IHE45_06G084100 or lcl_JAFBII010000006.1_prot_KAH7679828.1_1333

13. 5,6-Dihydrothymine:NADP+ oxidoreductase, EC 1.3.1.2
   NADP+ + (R)-5,6-Dihydrothymine ⇌ NADPH + H+, proton + Thymine  (chloroplast)
   Genes: IHE45_06G084100 or lcl_JAFBII010000006.1_prot_KAH7679828.1_1333

14. dUTP nucleotidohydrolase, EC 3.6.1.23
   H2O, water + H+, proton + dUTP → Diphosphate, Pyrophosphate + dUMP  (chloroplast)
   Genes: unknown gene
   Note: Evidence and GPR from Uniprot or BRENDA

15. orotidine-5'-phosphate:diphosphate phospho-alpha-D-ribosyl-transferase, EC 2.4.2.10
   Diphosphate, Pyrophosphate + Orotidine 5'-phosphate ⇌ 2 H+, proton + 5-Phosphoribosyl 1-pyrophosphate + Orotate  (chloroplast)
   Genes: Potri.003G198500 or Potri.001G026300
   Note: Evidence and GPR from Uniprot or BRENDA

16. 3-ureidopropanoate amidohydrolase, EC 3.5.1.6
   H2O, water + H+, proton + 3-Ureidopropionate → CO2, carbon dioxide + Ammonia + beta-Alanine  (chloroplast)
   Genes: unknown gene
   Note: Evidence and GPR from Uniprot or BRENDA

17. cytidine aminohydrolase, EC 3.5.4.5
   H2O, water + H+, proton + Cytidine → Ammonia + Uridine  (chloroplast)
   Genes: Potri.006G150600 or Potri.018G066400
   Note: Evidence and GPR from Uniprot or BRENDA

18. ATP:uridine 5'-phosphotransferase, EC 2.7.1.213, 2.7.1.48
   Adenosine 5-triphosphate + Uridine → Adenosine 5-diphosphate + H+, proton + Uridine 5-phosphate  (chloroplast)
   Genes: lcl_JAFBII010000005.1_prot_KAH7683138.1_2601
   Note: Imported from aragem model, gpr from Uniprot

19. UTP:formate 2'-oxidoreductase, EC 1.1.98.6
   Formate + Uridine triphosphate + H+, proton → H2O, water + CO2, carbon dioxide + dUTP  (chloroplast)
   Note: Evidence and GPR from Uniprot or BRENDA

20. cytidine-5'-monophosphate phosphohydrolase, EC 3.1.3.5, 3.1.3.91
   H2O, water + Cytidine 5-monophosphate → Orthophosphate + Cytidine  (chloroplast)
   Genes: lcl_JAFBII010000007.1_prot_KAH7676296.1_87
   Note: Evidence and GPR from Uniprot or BRENDA

21. ATP:cytidine 5'-phosphotransferase, EC 2.7.1.213, 2.7.1.48
   Adenosine 5-triphosphate + Cytidine → Adenosine 5-diphosphate + Cytidine 5-monophosphate + H+, proton  (chloroplast)
   Genes: lcl_JAFBII010000005.1_prot_KAH7683138.1_2601
   Note: Imported from aragem model, gpr from Uniprot

22. ATP:pseudouridine 5'-phosphotransferase, EC 2.7.1.83
   Adenosine 5-triphosphate + H+, proton + Pseudouridine → Adenosine 5-diphosphate + Pseudouridine 5'-phosphate  (chloroplast)
   Genes: Potri.004G151600 or Potri.004G152100
   Note: Evidence and GPR from Uniprot or BRENDA

23. uracil hydro-lyase (adding D-ribose 5-phosphate;pseudouridine-5'-phosphate-forming), EC 4.2.1.70
   2 H+, proton + Uracil + D-Ribose 5-phosphate ⇌ H2O, water + Pseudouridine 5'-phosphate  (chloroplast)
   Genes: Potri.013G154200 or Potri.009G048600 or Potri.002G014366 or Potri.005G199300 or Potri.002G014432 or Potri.005G247000 or Potri.001G254001
   Note: Evidence and GPR from Uniprot or BRENDA

24. uridine 5'-monophosphate phosphohydrolase, EC 3.1.3.5
   H2O, water + Uridine 5-phosphate → Orthophosphate + Uridine  (chloroplast)
   Genes: lcl_JAFBII010000007.1_prot_KAH7676296.1_87
   Note: Evidence and GPR from Uniprot or BRENDA

25. GTP:uridine 5'-phosphotransferase, EC 2.7.1.48
   Guanosine triphosphate + Uridine → Guanosine diphosphate + H+, proton + Uridine 5-phosphate  (chloroplast)
   Genes: lcl_JAFBII010000005.1_prot_KAH7683138.1_2601
   Note: Imported from aragem model, gpr from Uniprot

26. deoxycytidine aminohydrolase, EC 3.5.4.5
   H2O, water + H+, proton + Deoxycytidine → Ammonia + Deoxyuridine  (chloroplast)
   Genes: Potri.006G150600 or Potri.018G066400
   Note: Evidence and GPR from Uniprot or BRENDA

27. dCMP aminohydrolase, EC 3.5.4.12
   H2O, water + H+, proton + dCMP → Ammonia + dUMP  (chloroplast)
   Genes: Potri.012G097800 or Potri.015G096400
   Note: Evidence and GPR from Uniprot or BRENDA

28. 5,6-dihydrouracil amidohydrolase, EC 3.5.2.2
   H2O, water + 5,6-Dihydrouracil ⇌ 3-Ureidopropionate  (chloroplast)
   Genes: unknown gene
   Note: Evidence and GPR from Uniprot or BRENDA

29. dCTP aminohydrolase, EC 3.5.4.13
   H2O, water + dCTP → Ammonia + 3 H+, proton + dUTP  (chloroplast)
   Note: Evidence and GPR from Uniprot or BRENDA

30. GTP:cytidine 5'-phosphotransferase, EC 2.7.1.48
   Guanosine triphosphate + Cytidine → Guanosine diphosphate + Cytidine 5-monophosphate + H+, proton  (chloroplast)
   Genes: lcl_JAFBII010000005.1_prot_KAH7683138.1_2601
   Note: Imported from aragem model, gpr from Uniprot

31. ATP:UDP phosphotransferase, EC 2.7.4.6
   Adenosine 5-triphosphate + Uridine diphosphate → Adenosine 5-diphosphate + Uridine triphosphate  (chloroplast)
   Genes: IHE45_14G106700 or lcl_JAFBII010000014.1_prot_KAH7664216.1_1599

32. (S)-dihydroorotate:quinone oxidoreductase, EC 1.3.5.2
   Quinone + (S)-Dihydroorotate → Hydroquinone + Orotate  (chloroplast)
   Genes: lcl_JAFBII010000001.1_prot_KAH7692193.1_744 or lcl_JAFBII010000001.1_prot_KAH7692194.1_743 or lcl_JAFBII010000001.1_prot_KAH7692195.1_742
   Note: Evidence and GPR from Uniprot or BRENDA

33. orotidine-5'-phosphate carboxy-lyase (UMP-forming), EC 4.1.1.23
   Orotidine 5'-phosphate → CO2, carbon dioxide + 2 H+, proton + Uridine 5-phosphate  (chloroplast)
   Genes: Potri.003G198500 or Potri.001G026300
   Note: Evidence and GPR from Uniprot or BRENDA